Pathway: Sulfur relay system - Cyanobacterium endosymbiont of Epithemia turgida
KEGG pathway ceo04122
Organism: Cyanobacterium endosymbiont of Epithemia turgida (Prokaryotes > Bacteria > Cyanobacteriota > unclassified Cyanobacteria)
Genes are placed on KEGG's reference pathway by orthology. The organism may not use every step.
Class: Genetic Information Processing > Folding, sorting and degradation

Ubiquitin and ubiquitin-like proteins (Ubls) are signalling messengers that control many cellular functions, such as cell proliferation, apoptosis, and DNA repair. It is suggested that Ub-protein modification evolved from prokaryotic sulfurtransfer systems. Molybdenum cofactor (Moco) and thiamin are sulfur-containing cofactors whose biosynthesis includes a key sulfur transfer step that uses unique sulfur carrier proteins, MoaD and ThiS. Ubiquitin, MoaD, and ThiS are all structurally related proteins whose C-termini are activated through adenylation by homologous E1-like enzymes. s2T biosynthesis may share similar chemistry with Moco and thiamin synthesis. In Saccharomyces cerevisiae, Urm1 and Uba4 function as part of a ubl protein conjugation system, though they have sequence homology to bacterial sulfur-transfer enzymes and the ability to function in sulfur transfer.

Interactions and regulation (reference wiring, genes placed by orthology)
- Key: -> activation, -| inhibition, => induced expression, =| repressed expression, --- binding, -+- dissociation, ..> indirect effect, -/- lost interaction, ... state change.
- ETSB_0178 [moaD] --- hesA/ETSB_1729 [moeZR]
- nifS/ETSB_0549 [iscS]/ETSB_0954 [iscS] -> hesA/ETSB_1729 [moeZR]

Genes
- ETSB_0549: NifS-like class-V aminotransferase, cysteine desulfurase [K04487; EC 2.8.1.7]
- ETSB_0954: NifS-like class-V aminotransferase, cysteine desulfurase [K04487; EC 2.8.1.7]
- nifS (ETSB_1474): nitrogenase cofactor synthesis protein [K04487; EC 2.8.1.7]
- mnmA (ETSB_1277): tRNA-specific 2-thiouridylase MnmA [K00566; EC 2.8.1.13]
- ETSB_0178: sulfur carrier protein ThiS [K03636]
- hesA (ETSB_1462): putative molybdenum cofactor biosynthesis/nitrogen fixation-like protein [K21029; EC 2.7.7.80]
- ETSB_1729: UBA/THIF-type NAD/FAD binding protein [K21147; EC 2.7.7.80, 2.7.7.-, 2.8.1.11, 2.8.1.-]
- ETSB_0761: thiamine biosynthesis protein ThiS [K03154]
